Heme synthesis in Coprococcus nov ERR2221394
Subsystem of AGORA2 Coprococcus nov ERR2221394, a genome-scale metabolic model of Coprococcus nov ERR2221394, version 2.01. It holds 5 reactions and 5 genes.

- Coproporphyrinogen III + 2 H+ + O2 → 2 CO2 + 2 H2O + Protoporphyrinogen IX in the cytosol. Coproporphyrinogen Oxidase (O2 Required) (EC 1.3.3.3), encoded by ERR2221394.contigs.RAST.CDS.2820. Rhea 18260; KEGG R03220; MetaNetX MNXR96880.
- L-Glutamate 1-semialdehyde ⇌ 5-Amino-4-oxopentanoate in the cytosol. glutamate-1-semialdehyde aminotransferase (EC 5.4.3.8), encoded by ERR2221394.contigs.RAST.CDS.2107. MetaNetX MNXR2422.
- 2 5-Amino-4-oxopentanoate → 2 H2O + H+ + Porphobilinogen in the cytosol. Porphobilinogen Synthase (EC 4.2.1.24), encoded by ERR2221394.contigs.RAST.CDS.827. Rhea 24067; KEGG R00036; MetaNetX MNXR103095.
- H2O + 4 Porphobilinogen → Hydroxymethylbilane + 4 Ammonium in the cytosol. Hydroxymethylbilane Synthase (EC 2.5.1.61, 4.3.1.8), encoded by ERR2221394.contigs.RAST.CDS.2183. Rhea 13188; KEGG R00084; MetaNetX MNXR100658.
- Hydroxymethylbilane → H2O + Uroporphyrinogen III in the cytosol. Uroporphyrinogen-Iii Synthase (EC 4.2.1.75), encoded by ERR2221394.contigs.RAST.CDS.2184. KEGG R03165; MetaNetX MNXR105139.

Genes: ERR2221394.contigs.RAST.CDS.2820, ERR2221394.contigs.RAST.CDS.2107, ERR2221394.contigs.RAST.CDS.2183, ERR2221394.contigs.RAST.CDS.827, ERR2221394.contigs.RAST.CDS.2184